Riboflavin metabolism in Bacteroides cellulosilyticus
Subsystem of 246787.511 (emmamglass/ProbioticsAndWomensHealth), a genome-scale metabolic model of Bacteroides cellulosilyticus. It holds 10 reactions and 13 genes.
The model file names no subsystems; reactions are grouped by the subsystem or pathway that their identifiers have in BiGG, VMH, KEGG or MetaCyc, so a group may be only a fragment of its pathway.
The model names genes by KEGG entries, such as sect:A359_01420. These are probably homologs, not this organism's own genes.

1. 5-amino-6-(5-phosphoribitylamino)uracil phosphatase (rxn31834_c), EC 3.1.3.-, 3.1.3.104
   5-Amino-6--5-phosphoribitylaminouracil + H2O → Phosphate + 4--1-D-Ribitylamino-5-aminouracil  (cytosol)
   Genes: sect:A359_01420 or coh:EAV92_01390 or erm:EYR00_04730 or vig:BKP57_17365

2. 5-amino-6-(D-ribitylamino)uracil butanedionetransferase (rxn32021_c), EC 2.5.1.78
   4--1-D-Ribitylamino-5-aminouracil + 3-4-dihydroxy-2-butanone4-phosphate → 6-7-Dimethyl-8--1-D-ribityllumazine + 2 H2O + Phosphate + H+  (cytosol)
   Genes: bis:DXK01_010390

3. 6,7-Dimethyl-8-(1-D-ribityl)lumazine:6,7-dimethyl-8-(1-D-ribityl) (rxn32591_c), EC 2.5.1.9
   H+ + 2 6-7-Dimethyl-8--1-D-ribityllumazine → Riboflavin + 4--1-D-Ribitylamino-5-aminouracil  (cytosol)
   Genes: bcel:BcellWH2_05105

4. ATP:riboflavin 5'-phosphotransferase (rxn32424_c), EC 2.7.1.26
   ATP + Riboflavin ⇌ ADP + FMN  (cytosol)
   Genes: bcel:BcellWH2_03280 or sbr:SY1_23010

5. Fmn Hydrolase (rxn38689_c), EC 3.1.3.-, 3.1.3.102, 3.1.3.2
   H2O + FMN → Phosphate + H+ + Riboflavin  (cytosol)
   Genes: asp:AOR13_1902 or sect:A359_01420 or erm:EYR00_04730

6. ATP:FMN adenylyltransferase (rxn33129_c), EC 2.7.7.2
   ATP + FMN → PPi + FAD  (cytosol)
   Genes: bcel:BcellWH2_03280 or sbr:SY1_23010

7. 3,4-Dihydroxy-2-butanone 4-phosphate synthase (rxn32814_c), EC 4.1.99.12
   D-Ribulose5-phosphate → Formate + H+ + 3-4-dihydroxy-2-butanone4-phosphate  (cytosol)
   Genes: bcel:BcellWH2_01947

8. GTP 7,8-8,9-dihydrolase (diphosphate-forming) (rxn32287_c), EC 3.5.4.25
   3 H2O + GTP → 2,5-Diamino-6-(5'-phosphoribosylamino)-4-pyrimidineone + PPi + Formate + 3 H+  (cytosol)
   Genes: bcel:BcellWH2_01947 or arn:CGK93_10245

9. 2,5-Diamino-6-hydroxy-4-(5-phosphoribosylamino)-pyrimidine 2-aminohydrolase (rxn32932_c), EC 3.5.4.26
   H2O + H+ + 2,5-Diamino-6-(5'-phosphoribosylamino)-4-pyrimidineone → 5-Amino-6--5-phosphoribosylaminouracil + NH3  (cytosol)
   Genes: sphs:ETR14_10920 or bcel:BcellWH2_02147

10. 5-Amino-6-(5-Phosphoribitylamino)Uracil:Nadp+ 1'-Oxidoreductase (rxn33143_c), EC 1.1.1.193
   NADP + 5-Amino-6--5-phosphoribitylaminouracil ⇌ NADPH + H+ + 5-Amino-6--5-phosphoribosylaminouracil  (cytosol)
   Genes: sphs:ETR14_10920 or bcel:BcellWH2_02147

Genes: bis:DXK01_010390, asp:AOR13_1902, sect:A359_01420, erm:EYR00_04730, coh:EAV92_01390, vig:BKP57_17365, bcel:BcellWH2_01947, arn:CGK93_10245, bcel:BcellWH2_03280, sbr:SY1_23010, sphs:ETR14_10920, bcel:BcellWH2_02147, bcel:BcellWH2_05105